lane122s000545_shovill (franciscozorrilla/soil_auxo): Transport, Inner Membrane
Organism: an organism or community that the file does not name
143 reactions and 49 genes.
The model file names no subsystems; reactions are grouped by the subsystem or pathway that their identifiers have in BiGG, VMH, KEGG or MetaCyc, so a group may be only a fragment of its pathway.

reaction | equation | compartment | EC | gene rule | PMID
12DGR120tipp: 1,2 diacylglycerol transport via flipping (periplasm to cytoplasm, n-C12:0) | 1,2-Diacyl-sn-glycerol (didodecanoyl, n-C12:0) [periplasm] => 1,2-Diacyl-sn-glycerol (didodecanoyl, n-C12:0) [cytosol] | several | - | - | -
12DGR140tipp: 1,2 diacylglycerol transport via flipping (periplasm to cytoplasm, n-C14:0) | 1,2-Diacyl-sn-glycerol (ditetradecanoyl, n-C14:0) [periplasm] => 1,2-Diacyl-sn-glycerol (ditetradecanoyl, n-C14:0) [cytosol] | several | - | - | -
12DGR141tipp: 1,2 diacylglycerol transport via flipping (periplasm to cytoplasm, n-C14:1) | 1,2-Diacyl-sn-glycerol (ditetradec-7-enoyl, n-C14:1) [periplasm] => 1,2-Diacyl-sn-glycerol (ditetradec-7-enoyl, n-C14:1) [cytosol] | several | - | - | -
12DGR160tipp: 1,2 diacylglycerol transport via flipping (periplasm to cytoplasm, n-C16:0) | 1,2-Diacyl-sn-glycerol (dihexadecanoyl, n-C16:0) [periplasm] => 1,2-Diacyl-sn-glycerol (dihexadecanoyl, n-C16:0) [cytosol] | several | - | - | -
12DGR161tipp: 1,2 diacylglycerol transport via flipping (periplasm to cytoplasm, n-C16:1) | 1,2-Diacyl-sn-glycerol (dihexadec-9-enoyl, n-C16:1) [periplasm] => 1,2-Diacyl-sn-glycerol (dihexadec-9-enoyl, n-C16:1) [cytosol] | several | - | - | -
12DGR180tipp: 1,2 diacylglycerol transport via flipping (periplasm to cytoplasm, n-C18:0) | 1,2-Diacyl-sn-glycerol (dioctadecanoyl, n-C18:0) [periplasm] => 1,2-Diacyl-sn-glycerol (dioctadecanoyl, n-C18:0) [cytosol] | several | - | - | -
12DGR181tipp: 1,2 diacylglycerol transport via flipping (periplasm to cytoplasm, n-C18:1) | 1,2-Diacyl-sn-glycerol (dioctadec-11-enoyl, n-C18:1) [periplasm] => 1,2-Diacyl-sn-glycerol (dioctadec-11-enoyl, n-C18:1) [cytosol] | several | - | - | -
25DKGLCNt2rpp: 2 5 diketo D gluconate transport via proton symport  reversible  periplasm | 2,5-diketo-D-gluconate [periplasm] + H+ [periplasm] => 2,5-diketo-D-gluconate [cytosol] + H+ [cytosol] | several | - | - | -
2AGPE120tipp: 2-Acyl-sn-glycero-3-phosphoethanolamine (n-C12:0) transporter via facilitated diffusion (periplasm) | 2-Acyl-sn-glycero-3-phosphoethanolamine (n-C12:0) [periplasm] => 2-Acyl-sn-glycero-3-phosphoethanolamine (n-C12:0) [cytosol] | several | - | - | -
2AGPE141tipp: 2-Acyl-sn-glycero-3-phosphoethanolamine (n-C14:1) transporter via facilitated diffusion (periplasm) | 2-Acyl-sn-glycero-3-phosphoethanolamine (n-C14:1) [periplasm] => 2-Acyl-sn-glycero-3-phosphoethanolamine (n-C14:1) [cytosol] | several | - | - | -
2AGPE161tipp: 2-Acyl-sn-glycero-3-phosphoethanolamine (n-C16:1) transporter via facilitated diffusion (periplasm) | 2-Acyl-sn-glycero-3-phosphoethanolamine (n-C16:1) [periplasm] => 2-Acyl-sn-glycero-3-phosphoethanolamine (n-C16:1) [cytosol] | several | - | - | -
2AGPG120tipp: 2-Acyl-sn-glycero-3-phosphoglycerol (n-C12:0) transporter via facilitated diffusion (periplasm) | 2-Acyl-sn-glycero-3-phosphoglycerol (n-C12:0) [periplasm] => 2-Acyl-sn-glycero-3-phosphoglycerol (n-C12:0) [cytosol] | several | - | - | -
2AGPG140tipp: 2-Acyl-sn-glycero-3-phosphoglycerol (n-C14:0) transporter via facilitated diffusion (periplasm) | 2-Acyl-sn-glycero-3-phosphoglycerol (n-C14:0) [periplasm] => 2-Acyl-sn-glycero-3-phosphoglycerol (n-C14:0) [cytosol] | several | - | - | -
2AGPG141tipp: 2-Acyl-sn-glycero-3-phosphoglycerol (n-C14:1) transporter via facilitated diffusion (periplasm) | 2-Acyl-sn-glycero-3-phosphoglycerol (n-C14:1) [periplasm] => 2-Acyl-sn-glycero-3-phosphoglycerol (n-C14:1) [cytosol] | several | - | - | -
2AGPG160tipp: 2-Acyl-sn-glycero-3-phosphoglycerol (n-C16:0) transporter via facilitated diffusion (periplasm) | 2-Acyl-sn-glycero-3-phosphoglycerol (n-C16:0) [periplasm] => 2-Acyl-sn-glycero-3-phosphoglycerol (n-C16:0) [cytosol] | several | - | - | -
2AGPG161tipp: 2-Acyl-sn-glycero-3-phosphoglycerol (n-C16:1) transporter via facilitated diffusion (periplasm) | 2-Acyl-sn-glycero-3-phosphoglycerol (n-C16:1) [periplasm] => 2-Acyl-sn-glycero-3-phosphoglycerol (n-C16:1) [cytosol] | several | - | - | -
2AGPG180tipp: 2-Acyl-sn-glycero-3-phosphoglycerol (n-C18:0) transporter via facilitated diffusion (periplasm) | 2-Acyl-sn-glycero-3-phosphoglycerol (n-C18:0) [periplasm] => 2-Acyl-sn-glycero-3-phosphoglycerol (n-C18:0) [cytosol] | several | - | - | -
2AGPG181tipp: 2-Acyl-sn-glycero-3-phosphoglycerol (n-C18:1) transporter via facilitated diffusion (periplasm) | 2-Acyl-sn-glycero-3-phosphoglycerol (n-C18:1) [periplasm] => 2-Acyl-sn-glycero-3-phosphoglycerol (n-C18:1) [cytosol] | several | - | - | -
2DHGLCNkt_tpp: 2 ketogluconate transporter | 2-Dehydro-D-gluconate [periplasm] + H+ [periplasm] => 2-Dehydro-D-gluconate [cytosol] + H+ [cytosol] | several | - | - | -
ABUTt2pp: 4-aminobutyrate transport in via proton symport (periplasm) | 4-Aminobutanoate [periplasm] + H+ [periplasm] => 4-Aminobutanoate [cytosol] + H+ [cytosol] | several | - | contig00002_316 | -
ACGAptspp: N-Acetyl-D-glucosamine transport via PEP:Pyr PTS  (periplasm) | N-Acetyl-D-glucosamine [periplasm] + Phosphoenolpyruvate [cytosol] => N-Acetyl-D-glucosamine 6-phosphate [cytosol] + Pyruvate [cytosol] | several | - | contig00002_394 | -
ACt4pp: Na+/Acetate symport (periplasm) | Acetate [periplasm] + Sodium [periplasm] => Acetate [cytosol] + Sodium [cytosol] | several | - | - | -
ADNt2pp: Adenosine transport in via proton symport (periplasm) | Adenosine [periplasm] + H+ [periplasm] => Adenosine [cytosol] + H+ [cytosol] | several | - | contig00002_757 | -
ALAALAabcpp: D-alanyl-D-alanine (DalaDala) transport via ABC system (periplasm) | D-Alanyl-D-alanine [periplasm] + ATP [cytosol] + H2O [cytosol] => ADP [cytosol] + D-Alanyl-D-alanine [cytosol] + H+ [cytosol] + Phosphate [cytosol] | several | - | contig00003_258 or (contig00003_259 and contig00003_260) | -
ALAt2pp: L-alanine transport in via proton symport (periplasm) | L-Alanine [periplasm] + H+ [periplasm] => L-Alanine [cytosol] + H+ [cytosol] | several | - | contig00004_42 | -
ARBt3ipp: L-arabinose transport via proton antiport (periplasm) | L-Arabinose [cytosol] + H+ [periplasm] => L-Arabinose [periplasm] + H+ [cytosol] | several | - | contig00001_195 | -
ARGabcpp: L-arginine transport via ABC system (periplasm) | L-Arginine [periplasm] + ATP [cytosol] + H2O [cytosol] => ADP [cytosol] + L-Arginine [cytosol] + H+ [cytosol] + Phosphate [cytosol] | several | 3.6.3.21 | contig00002_431 | -
ARGORNt7pp: Arginine/ornithine antiporter (periplasm) | L-Arginine [periplasm] + Ornithine [cytosol] <=> L-Arginine [cytosol] + Ornithine [periplasm] | several | - | contig00002_503 | -
ORNabcpp: Ornithine transport via ABC system (periplasm) | ATP [cytosol] + H2O [cytosol] + Ornithine [periplasm] => ADP [cytosol] + H+ [cytosol] + Ornithine [cytosol] + Phosphate [cytosol] | several | 3.6.3.21 | contig00002_431 | -
ASNt2rpp: L-asparagine reversible transport via proton symport (periplasm) | L-Asparagine [periplasm] + H+ [periplasm] => L-Asparagine [cytosol] + H+ [cytosol] | several | - | contig00004_145 | -
ASO4rt2rpp: Arsenate reversible transport via symport (periplasm) | Arsenate [periplasm] + H+ [periplasm] => Arsenate [cytosol] + H+ [cytosol] | several | - | - | -
ASPabcpp: L-aspartate transport via ABC system (periplasm) | L-Aspartate [periplasm] + ATP [cytosol] + H2O [cytosol] => ADP [cytosol] + L-Aspartate [cytosol] + H+ [cytosol] + Phosphate [cytosol] | several | 3.6.3.21 | contig00003_350 or contig00005_131 | -
BALAt2pp: Beta-alanine transport in via proton symport (periplasm) | Beta-Alanine [periplasm] + H+ [periplasm] => Beta-Alanine [cytosol] + H+ [cytosol] | several | - | contig00004_42 | -
BUTt4pp: Butyrate transport via sodium symport (periplasm) | Butyrate (n-C4:0) [periplasm] + Sodium [periplasm] => Butyrate (n-C4:0) [cytosol] + Sodium [cytosol] | several | - | - | -
BZt1pp: Benzoate transport in via proton symport (periplasm) | Benzoate [periplasm] + H+ [periplasm] => Benzoate [cytosol] + H+ [cytosol] | several | - | - | -
CD2t4pp: Cadmium (Cd+2) transport out via proton antiport (periplasm) | Cadmium [cytosol] + H+ [periplasm] + Potassium [periplasm] => Cadmium [periplasm] + H+ [cytosol] + Potassium [cytosol] | several | - | contig00004_366 or contig00005_192 or (contig00004_366 and contig00005_192) | -
CELBpts: Cellobiose transport via PEPPyr PTS | Cellobiose [extracellular space] + Phosphoenolpyruvate [cytosol] => 6-Phospho-beta-D-glucosyl-(1,4)-D-glucose [cytosol] + Pyruvate [cytosol] | several | - | (contig00002_762 and contig00003_532 and contig00003_533) or (contig00002_780 and contig00002_781 and contig00002_782 and contig00003_532 and contig00003_533) or (contig00003_532 and contig00003_533 and contig00004_402 and contig00004_403 and contig00004_404) | -
CGLYabcpp: L-Cysteinylglycine (Cys-Gly) transport via ABC system (periplasm) | ATP [cytosol] + Cys Gly [periplasm] + H2O [cytosol] => ADP [cytosol] + Cys Gly [cytosol] + H+ [cytosol] + Phosphate [cytosol] | several | - | contig00003_258 or (contig00003_259 and contig00003_260) | -
CO2tpp: CO2 transporter via diffusion (periplasm) | CO2 [periplasm] <=> CO2 [cytosol] | several | - | none (spontaneous) | -
COBALTt4pp: Cobalt transport out via proton antiporter (periplasm) | Co2+ [cytosol] + H+ [periplasm] + Potassium [periplasm] => Co2+ [periplasm] + H+ [cytosol] + Potassium [cytosol] | several | - | contig00004_366 or contig00005_192 or (contig00004_366 and contig00005_192) | -
CRNabcpp: L-carnitine transport via ABC system (periplasm) | ATP [cytosol] + L-Carnitine [periplasm] + H2O [cytosol] => ADP [cytosol] + L-Carnitine [cytosol] + H+ [cytosol] + Phosphate [cytosol] | several | - | contig00003_678 | -
CRO4abcpp: Chromate transport via ABC system (periplasm) | ATP [cytosol] + Chromate [periplasm] + H2O [cytosol] => ADP [cytosol] + Chromate [cytosol] + H+ [cytosol] + Phosphate [cytosol] | several | - | contig00002_324 | -
CUabcpp: Copper transport via ABC system (periplasm) | ATP [cytosol] + Copper [periplasm] + H2O [cytosol] => ADP [cytosol] + Copper [cytosol] + H+ [cytosol] + Phosphate [cytosol] | several | 3.6.3.4 | - | -
CYANt2pp: Cyanate transport via proton symport  periplasm | Hydrogen cyanide [periplasm] + H+ [periplasm] => Hydrogen cyanide [cytosol] + H+ [cytosol] | several | - | - | -
CYSabc2pp: L-cysteine export via ABC system (cytoplasm to periplasm) | ATP [cytosol] + L-Cysteine [cytosol] + H2O [cytosol] => ADP [cytosol] + L-Cysteine [periplasm] + H+ [cytosol] + Phosphate [cytosol] | several | 3.6.3.21 | contig00002_796 and contig00002_797 | -
CYStpp: L-cysteine export via facilitated transport | L-Cysteine [cytosol] => L-Cysteine [periplasm] | several | - | contig00002_315 | -
DADNt2pp: Deoxyadenosine transport in via proton symport (periplasm) | Deoxyadenosine [periplasm] + H+ [periplasm] => Deoxyadenosine [cytosol] + H+ [cytosol] | several | - | contig00002_757 | -
DALAt2pp: D-alanine transport in via proton symport (periplasm) | D-Alanine [periplasm] + H+ [periplasm] => D-Alanine [cytosol] + H+ [cytosol] | several | - | contig00004_42 | -
DCYTt2pp: Deoxycytidine transport in via proton symport (periplasm) | Deoxycytidine [periplasm] + H+ [periplasm] => Deoxycytidine [cytosol] + H+ [cytosol] | several | - | contig00002_757 | -
DGSNt2pp: Deoxyguanosine transport in via proton symport (periplasm) | Deoxyguanosine [periplasm] + H+ [periplasm] => Deoxyguanosine [cytosol] + H+ [cytosol] | several | - | contig00002_757 | -
DINSt2pp: Deoxyinosine transport in via proton symport (periplasm) | Deoxyinosine [periplasm] + H+ [periplasm] => Deoxyinosine [cytosol] + H+ [cytosol] | several | - | contig00002_757 | -
DSERt2pp: D-serine transport in via proton symport (periplasm) | H+ [periplasm] + D-Serine [periplasm] => H+ [cytosol] + D-Serine [cytosol] | several | - | contig00004_42 | -
DURIt2pp: Deoxyuridine transport in via proton symport (periplasm) | Deoxyuridine [periplasm] + H+ [periplasm] => Deoxyuridine [cytosol] + H+ [cytosol] | several | - | contig00002_757 | -
ETOHtrpp: Ethanol reversible transport via diffusion (periplasm) | Ethanol [periplasm] <=> Ethanol [cytosol] | several | - | none (spontaneous) | -
FACOAL50It2pp: Fatty-acid--CoA ligase (isovalerate transport via vectoral Co-A coupling) | 3-Methylbutanoic acid [periplasm] + ATP [cytosol] + CoA [cytosol] + H+ [periplasm] => AMP [cytosol] + H+ [cytosol] + Isovaleryl-CoA [cytosol] + Diphosphate [cytosol] | several | - | - | -
FE3Gabcpp: Iron (III) transport via ABC system (GTP) (periplasm) | Iron (Fe3+) [periplasm] + GTP [cytosol] + H2O [cytosol] => Iron (Fe3+) [cytosol] + GDP [cytosol] + H+ [cytosol] + Phosphate [cytosol] | several | - | contig00001_372 | -
FRULYSt2pp: Fructoselysine transport via proton symport (periplasm) | Fructoselysine [periplasm] + H+ [periplasm] => Fructoselysine [cytosol] + H+ [cytosol] | several | - | - | -
FRUpts2pp: Fructose transport via PEP:Pyr PTS (f6p generating) (periplasm) | D-Fructose [periplasm] + Phosphoenolpyruvate [cytosol] => D-Fructose 6-phosphate [cytosol] + Pyruvate [cytosol] | several | - | contig00002_394 | -
FRUptspp: D-fructose transport via PEP:Pyr PTS (periplasm) | D-Fructose [periplasm] + Phosphoenolpyruvate [cytosol] => D-Fructose 1-phosphate [cytosol] + Pyruvate [cytosol] | several | - | contig00002_394 | -
G3PCabcpp: Sn-glycerol-3-phosphocholine transport via ABC system (periplasm) | ATP [cytosol] + Sn-Glycero-3-phosphocholine [periplasm] + H2O [cytosol] => ADP [cytosol] + Sn-Glycero-3-phosphocholine [cytosol] + H+ [cytosol] + Phosphate [cytosol] | several | - | - | -
GALTptspp: Galactitol transport via PEP:Pyr PTS (periplasm) | Galactitol [periplasm] + Phosphoenolpyruvate [cytosol] => Galactitol 1-phosphate [cytosol] + Pyruvate [cytosol] | several | - | contig00002_394 | -
GALURt2rpp: D-galacturonate transport via proton symport, reversible (periplasm) | D-Galacturonate [periplasm] + H+ [periplasm] => D-Galacturonate [cytosol] + H+ [cytosol] | several | - | contig00005_136 | -
GALabcpp: D-galactose transport via ABC system (periplasm) | ATP [cytosol] + D-Galactose [periplasm] + H2O [cytosol] => ADP [cytosol] + D-Galactose [cytosol] + H+ [cytosol] + Phosphate [cytosol] | several | 3.6.3.17 | contig00002_61 or contig00002_62 or (contig00002_62 and contig00005_131) | -
GLCURt2rpp: D-glucuronate transport via proton symport, reversible (periplasm) | D-Glucuronate [periplasm] + H+ [periplasm] => D-Glucuronate [cytosol] + H+ [cytosol] | several | - | contig00005_136 | -
GLCabcpp: D-glucose transport via ABC system (periplasm) | ATP [cytosol] + D-Glucose [periplasm] + H2O [cytosol] => ADP [cytosol] + D-Glucose [cytosol] + H+ [cytosol] + Phosphate [cytosol] | several | 3.6.3.17 | contig00002_61 | -
GLCptspp: D-glucose transport via PEP:Pyr PTS (periplasm) | D-Glucose [periplasm] + Phosphoenolpyruvate [cytosol] => D-Glucose 6-phosphate [cytosol] + Pyruvate [cytosol] | several | - | contig00002_394 | -
GLNabcpp: L-glutamine transport via ABC system (periplasm) | ATP [cytosol] + L-Glutamine [periplasm] + H2O [cytosol] => ADP [cytosol] + L-Glutamine [cytosol] + H+ [cytosol] + Phosphate [cytosol] | several | 3.6.3.21 | contig00002_324 | -
GLUabcpp: L-glutamate transport via ABC system (periplasm) | ATP [cytosol] + L-Glutamate [periplasm] + H2O [cytosol] => ADP [cytosol] + L-Glutamate [cytosol] + H+ [cytosol] + Phosphate [cytosol] | several | 3.6.3.21 | contig00003_350 or contig00005_131 | -
GLYCtpp: Glycerol transport via channel (periplasm) | Glycerol [cytosol] <=> Glycerol [periplasm] | several | - | none (spontaneous) | -
GLYt2pp: Glycine transport in via proton symport (periplasm) | Glycine [periplasm] + H+ [periplasm] => Glycine [cytosol] + H+ [cytosol] | several | - | contig00004_42 | -
GSNt2pp: Guanosine transport in via proton symport (periplasm) | Guanosine [periplasm] + H+ [periplasm] => Guanosine [cytosol] + H+ [cytosol] | several | - | contig00002_757 | -
H2Otpp: H2O transport via diffusion (periplasm) | H2O [periplasm] <=> H2O [cytosol] | several | - | none (spontaneous) | -
H2tpp: Hydrogen transport diffusion (periplasm) | Hydrogen [periplasm] <=> Hydrogen [cytosol] | several | - | none (spontaneous) | -
HISabcpp: L-histidine transport via ABC system (periplasm) | ATP [cytosol] + H2O [cytosol] + L-Histidine [periplasm] => ADP [cytosol] + H+ [cytosol] + L-Histidine [cytosol] + Phosphate [cytosol] | several | 3.6.3.21 | contig00002_431 | -
HISt2rpp: L-histidine reversible transport via proton symport (periplasm) | H+ [periplasm] + L-Histidine [periplasm] => H+ [cytosol] + L-Histidine [cytosol] | several | - | contig00004_145 | -
HOMt2pp: L-homoserineserine efflux via proton symport | H+ [periplasm] + L-Homoserine [cytosol] => H+ [cytosol] + L-Homoserine [periplasm] | several | - | contig00002_688 | -
ILEabcpp: L-isoleucine transport via ABC system (periplasm) | ATP [cytosol] + H2O [cytosol] + L-Isoleucine [periplasm] => ADP [cytosol] + H+ [cytosol] + L-Isoleucine [cytosol] + Phosphate [cytosol] | several | - | contig00002_431 | -
INSt2pp: Inosine transport in via proton symport (periplasm) | H+ [periplasm] + Inosine [periplasm] => H+ [cytosol] + Inosine [cytosol] | several | - | contig00002_757 | -
LALALGLUtpp: L-alanyl-L-glutamate transport in via proton symport (periplasm) | L-alanine-L-glutamate [periplasm] + H+ [periplasm] => L-alanine-L-glutamate [cytosol] + H+ [cytosol] | several | - | contig00004_202 | -
LCTSt3ipp: Lactose transport via proton aniport (periplasm) | H+ [periplasm] + Lactose [cytosol] => H+ [cytosol] + Lactose [periplasm] | several | - | contig00001_195 | -
LCYSTabcpp: L-cysteate transport via ABC system (periplasm) | L-Cysteate [periplasm] + ATP [cytosol] + H2O [cytosol] => L-Cysteate [cytosol] + ADP [cytosol] + H+ [cytosol] + Phosphate [cytosol] | several | - | contig00001_38 | -
LEUabcpp: L-leucine transport via ABC system (periplasm) | ATP [cytosol] + H2O [cytosol] + L-Leucine [periplasm] => ADP [cytosol] + H+ [cytosol] + L-Leucine [cytosol] + Phosphate [cytosol] | several | - | contig00002_431 | -
MALTptspp: Maltose transport via PEP:Pyr PTS (periplasm) | Maltose [periplasm] + Phosphoenolpyruvate [cytosol] => Maltose 6'-phosphate [cytosol] + Pyruvate [cytosol] | several | - | contig00002_394 | -
MANptspp: D-mannose transport via PEP:Pyr PTS (periplasm) | D-Mannose [periplasm] + Phosphoenolpyruvate [cytosol] => D-Mannose 6-phosphate [cytosol] + Pyruvate [cytosol] | several | - | contig00002_394 | -
METabcpp: L-methionine transport via ABC system (periplasm) | ATP [cytosol] + H2O [cytosol] + L-Methionine [periplasm] => ADP [cytosol] + H+ [cytosol] + L-Methionine [cytosol] + Phosphate [cytosol] | several | - | contig00002_441 or (contig00002_441 and contig00003_36) | -
MMETt2pp: S-methylmethionine permease (periplasm) | H+ [periplasm] + S-Methyl-L-methionine [periplasm] => H+ [cytosol] + S-Methyl-L-methionine [cytosol] | several | - | contig00004_145 | -
MNt2pp: Manganese (Mn+2) transport in via proton symport (periplasm) | H+ [periplasm] + Manganese [periplasm] => H+ [cytosol] + Manganese [cytosol] | several | - | contig00004_250 | -
MSO3abcpp: Methanesulfonate transport via ABC system (periplasm) | ATP [cytosol] + H2O [cytosol] + Methanesulfonate [periplasm] => ADP [cytosol] + H+ [cytosol] + Methanesulfonate [cytosol] + Phosphate [cytosol] | several | - | contig00001_37 or contig00001_38 | -
NI2t4pp: Nickel transport out via antiport (periplasm) | H+ [periplasm] + Potassium [periplasm] + Nickel [cytosol] => H+ [cytosol] + Potassium [cytosol] + Nickel [periplasm] | several | - | contig00004_366 or contig00005_192 or (contig00004_366 and contig00005_192) | -
PA120abcpp: Phosphatidate transport via ABC system (n-C12:0, periplasm) | ATP [cytosol] + H2O [cytosol] + 1,2-didodecanoyl-sn-glycerol 3-phosphate [cytosol] => ADP [cytosol] + H+ [cytosol] + 1,2-didodecanoyl-sn-glycerol 3-phosphate [periplasm] + Phosphate [cytosol] | several | - | contig00002_648 or contig00005_7 | -
PA140abcpp: Phosphatidate transport via ABC system (n-C14:0, periplasm) | ATP [cytosol] + H2O [cytosol] + 1,2-ditetradecanoyl-sn-glycerol 3-phosphate [cytosol] => ADP [cytosol] + H+ [cytosol] + 1,2-ditetradecanoyl-sn-glycerol 3-phosphate [periplasm] + Phosphate [cytosol] | several | - | contig00002_648 or contig00005_7 | -
PA141abcpp: Phosphatidate transport via ABC system (n-C14:1, periplasm) | ATP [cytosol] + H2O [cytosol] + 1,2-ditetradec-7-enoyl-sn-glycerol 3-phosphate [cytosol] => ADP [cytosol] + H+ [cytosol] + 1,2-ditetradec-7-enoyl-sn-glycerol 3-phosphate [periplasm] + Phosphate [cytosol] | several | - | contig00002_648 or contig00005_7 | -
PA160abcpp: Phosphatidate transport via ABC system (n-C16:0, periplasm) | ATP [cytosol] + H2O [cytosol] + 1,2-dihexadecanoyl-sn-glycerol 3-phosphate [cytosol] => ADP [cytosol] + H+ [cytosol] + 1,2-dihexadecanoyl-sn-glycerol 3-phosphate [periplasm] + Phosphate [cytosol] | several | - | contig00002_648 or contig00005_7 | -
PA161abcpp: Phosphatidate transport via ABC system (n-C16:1, periplasm) | ATP [cytosol] + H2O [cytosol] + 1,2-dihexadec-9-enoyl-sn-glycerol 3-phosphate [cytosol] => ADP [cytosol] + H+ [cytosol] + 1,2-dihexadec-9-enoyl-sn-glycerol 3-phosphate [periplasm] + Phosphate [cytosol] | several | - | contig00002_648 or contig00005_7 | -
PA180abcpp: Phosphatidate transport via ABC system (n-C18:0, periplasm) | ATP [cytosol] + H2O [cytosol] + 1,2-dioctadecanoyl-sn-glycerol 3-phosphate [cytosol] => ADP [cytosol] + H+ [cytosol] + 1,2-dioctadecanoyl-sn-glycerol 3-phosphate [periplasm] + Phosphate [cytosol] | several | - | contig00002_648 or contig00005_7 | -
PA181abcpp: Phosphatidate transport via ABC system (n-C18:1, periplasm) | ATP [cytosol] + H2O [cytosol] + 1,2-dioctadec-11-enoyl-sn-glycerol 3-phosphate [cytosol] => ADP [cytosol] + H+ [cytosol] + 1,2-dioctadec-11-enoyl-sn-glycerol 3-phosphate [periplasm] + Phosphate [cytosol] | several | - | contig00002_648 or contig00005_7 | -
PE120abcpp: Phosphatidylethanolamine transport via ABC system (n-C12:0, periplasm) | ATP [cytosol] + H2O [cytosol] + Phosphatidylethanolamine (didodecanoyl, n-C12:0) [cytosol] => ADP [cytosol] + H+ [cytosol] + Phosphatidylethanolamine (didodecanoyl, n-C12:0) [periplasm] + Phosphate [cytosol] | several | - | contig00002_648 or contig00005_7 | -
PE141abcpp: Phosphatidylethanolamine transport via ABC system (n-C14:1, periplasm) | ATP [cytosol] + H2O [cytosol] + Phosphatidylethanolamine (ditetradec-7-enoyl, n-C14:1) [cytosol] => ADP [cytosol] + H+ [cytosol] + Phosphatidylethanolamine (ditetradec-7-enoyl, n-C14:1) [periplasm] + Phosphate [cytosol] | several | - | contig00002_648 or contig00005_7 | -
PE161abcpp: Phosphatidylethanolamine transport via ABC system (n-C16:1, periplasm) | ATP [cytosol] + H2O [cytosol] + Phosphatidylethanolamine (dihexadec-9enoyl, n-C16:1) [cytosol] => ADP [cytosol] + H+ [cytosol] + Phosphatidylethanolamine (dihexadec-9enoyl, n-C16:1) [periplasm] + Phosphate [cytosol] | several | - | contig00002_648 or contig00005_7 | -
PG120abcpp: Phosphatidylglycerol transport via ABC system (n-C12:0, periplasm) | ATP [cytosol] + H2O [cytosol] + Phosphatidylglycerol (didodecanoyl, n-C12:0) [cytosol] => ADP [cytosol] + H+ [cytosol] + Phosphatidylglycerol (didodecanoyl, n-C12:0) [periplasm] + Phosphate [cytosol] | several | - | contig00002_648 or contig00005_7 | -
PG140abcpp: Phosphatidylglycerol transport via ABC system (n-C14:0, periplasm) | ATP [cytosol] + H2O [cytosol] + Phosphatidylglycerol (ditetradecanoyl, n-C14:0) [cytosol] => ADP [cytosol] + H+ [cytosol] + Phosphatidylglycerol (ditetradecanoyl, n-C14:0) [periplasm] + Phosphate [cytosol] | several | - | contig00002_648 or contig00005_7 | -
PG141abcpp: Phosphatidylglycerol transport via ABC system (n-C14:1, periplasm) | ATP [cytosol] + H2O [cytosol] + Phosphatidylglycerol (ditetradec-7-enoyl, n-C14:1) [cytosol] => ADP [cytosol] + H+ [cytosol] + Phosphatidylglycerol (ditetradec-7-enoyl, n-C14:1) [periplasm] + Phosphate [cytosol] | several | - | contig00002_648 or contig00005_7 | -
PG160abcpp: Phosphatidylglycerol transport via ABC system (n-C16:0, periplasm) | ATP [cytosol] + H2O [cytosol] + Phosphatidylglycerol (dihexadecanoyl, n-C16:0) [cytosol] => ADP [cytosol] + H+ [cytosol] + Phosphatidylglycerol (dihexadecanoyl, n-C16:0) [periplasm] + Phosphate [cytosol] | several | - | contig00002_648 or contig00005_7 | -
PG161abcpp: Phosphatidylglycerol transport via ABC system (n-C16:1, periplasm) | ATP [cytosol] + H2O [cytosol] + Phosphatidylglycerol (dihexadec-9-enoyl, n-C16:1) [cytosol] => ADP [cytosol] + H+ [cytosol] + Phosphatidylglycerol (dihexadec-9-enoyl, n-C16:1) [periplasm] + Phosphate [cytosol] | several | - | contig00002_648 or contig00005_7 | -
PG180abcpp: Phosphatidylglycerol transport via ABC system (n-C18:0, periplasm) | ATP [cytosol] + H2O [cytosol] + Phosphatidylglycerol (dioctadecanoyl, n-C18:0) [cytosol] => ADP [cytosol] + H+ [cytosol] + Phosphatidylglycerol (dioctadecanoyl, n-C18:0) [periplasm] + Phosphate [cytosol] | several | - | contig00002_648 or contig00005_7 | -
PG181abcpp: Phosphatidylglycerol transport via ABC system (n-C18:1, periplasm) | ATP [cytosol] + H2O [cytosol] + Phosphatidylglycerol (dioctadec-11-enoyl, n-C18:1) [cytosol] => ADP [cytosol] + H+ [cytosol] + Phosphatidylglycerol (dioctadec-11-enoyl, n-C18:1) [periplasm] + Phosphate [cytosol] | several | - | contig00002_648 or contig00005_7 | -
PHEMEabcpp: Protoheme transport via ABC system (periplasm) | ATP [cytosol] + H2O [cytosol] + Protoheme [cytosol] => ADP [cytosol] + H+ [cytosol] + Protoheme [periplasm] + Phosphate [cytosol] | several | 3.6.3.41 | contig00005_131 | -
PHEt2rpp: L-phenylalanine reversible transport via proton symport (periplasm) | H+ [periplasm] + L-Phenylalanine [periplasm] => H+ [cytosol] + L-Phenylalanine [cytosol] | several | - | contig00004_145 | -
PPAt2pp: H+/Propionate symporter (periplasm) | H+ [periplasm] + Propionate (n-C3:0) [periplasm] => H+ [cytosol] + Propionate (n-C3:0) [cytosol] | several | - | - | -
PPOHt2pp: Propanol transport in via proton symport (periplasm) | H+ [periplasm] + 1-Propanol [periplasm] => H+ [cytosol] + 1-Propanol [cytosol] | several | - | - | -
PROabcpp: L-proline transport via ABC system (periplasm) | ATP [cytosol] + H2O [cytosol] + L-Proline [periplasm] => ADP [cytosol] + H+ [cytosol] + Phosphate [cytosol] + L-Proline [cytosol] | several | - | contig00003_678 | -
PTRCabcpp: Putrescine transport via ABC system (periplasm) | ATP [cytosol] + H2O [cytosol] + Putrescine [periplasm] => ADP [cytosol] + H+ [cytosol] + Phosphate [cytosol] + Putrescine [cytosol] | several | 3.6.3.31 | contig00002_324 | -
PYRt2rpp: Pyruvate reversible transport via proton symport (periplasm) | H+ [periplasm] + Pyruvate [periplasm] => H+ [cytosol] + Pyruvate [cytosol] | several | - | - | -
RIBabcpp: D-ribose transport via ABC system (periplasm) | ATP [cytosol] + H2O [cytosol] + D-Ribose [periplasm] => ADP [cytosol] + H+ [cytosol] + Phosphate [cytosol] + D-Ribose [cytosol] | several | 3.6.3.17 | contig00002_61 or contig00002_62 or contig00003_362 or contig00005_131 or (contig00002_62 and contig00005_131) | -
SALCHS4abcpp: Salmochelin S4 transport via ABC system periplasm | ATP [cytosol] + H2O [cytosol] + Salmochelin-S4 [cytosol] => ADP [cytosol] + H+ [cytosol] + Phosphate [cytosol] + Salmochelin-S4 [periplasm] | several | - | - | -
SBTptspp: D-sorbitol transport via PEP:Pyr PTS (periplasm) | Phosphoenolpyruvate [cytosol] + D-Sorbitol [periplasm] => Pyruvate [cytosol] + D-Sorbitol 6-phosphate [cytosol] | several | - | contig00002_394 | -
SO3abcpp: Sulfite transport via ABC system (periplasm) | ATP [cytosol] + H2O [cytosol] + Sulfite [periplasm] => ADP [cytosol] + H+ [cytosol] + Phosphate [cytosol] + Sulfite [cytosol] | several | - | contig00002_324 | -
SPMDt3pp: Spermidine transport out via proton antiport (periplasm) | H+ [periplasm] + Spermidine [cytosol] => H+ [cytosol] + Spermidine [periplasm] | several | - | contig00002_267 and contig00003_873 | -
SUCptspp: Sucrose transport via PEP:Pyr  (periplasm) | Phosphoenolpyruvate [cytosol] + Sucrose [periplasm] => Pyruvate [cytosol] + Sucrose 6-phosphate [cytosol] | several | - | contig00002_394 | -
TAURabcpp: Taurine transport via ABC system (periplasm) | ATP [cytosol] + H2O [cytosol] + Taurine [periplasm] => ADP [cytosol] + H+ [cytosol] + Phosphate [cytosol] + Taurine [cytosol] | several | 3.6.3.36 | contig00001_38 | -
TCYNTtpp: Thiocyanate transport via diffusion  periplasm to periplasm | Thiocyanate [periplasm] <=> Thiocyanate [cytosol] | several | - | none (spontaneous) | -
THMDt2pp: Thymidine transport in via proton symport (periplasm) | H+ [periplasm] + Thymidine [periplasm] => H+ [cytosol] + Thymidine [cytosol] | several | - | contig00002_757 | -
TREptspp: Trehalose transport via PEP:Pyr PTS (periplasm) | Phosphoenolpyruvate [cytosol] + Trehalose [periplasm] => Pyruvate [cytosol] + Alpha,alpha'-Trehalose 6-phosphate [cytosol] | several | 2.7.1.69 | contig00002_394 | -
TRPt2rpp: L-tryptophan reversible transport via proton symport (periplasm) | H+ [periplasm] + L-Tryptophan [periplasm] => H+ [cytosol] + L-Tryptophan [cytosol] | several | - | contig00004_145 | -
TYRt2rpp: L-tyrosine reversible transport via proton symport (periplasm) | H+ [periplasm] + L-Tyrosine [periplasm] => H+ [cytosol] + L-Tyrosine [cytosol] | several | - | contig00004_145 | -
VALabcpp: L-valine transport via ABC system (periplasm) | ATP [cytosol] + H2O [cytosol] + L-Valine [periplasm] => ADP [cytosol] + H+ [cytosol] + Phosphate [cytosol] + L-Valine [cytosol] | several | - | contig00002_431 | -
XYLt2pp: D-xylose transport in via proton symport (periplasm) | H+ [periplasm] + D-Xylose [periplasm] => H+ [cytosol] + D-Xylose [cytosol] | several | - | contig00003_178 | -
ZN2t4pp: Zinc transport out via antiport (periplasm) | H+ [periplasm] + Potassium [periplasm] + Zinc [cytosol] => H+ [cytosol] + Potassium [cytosol] + Zinc [periplasm] | several | - | contig00004_366 or contig00005_192 or (contig00004_366 and contig00005_192) | -
CADVtpp: Lysine/Cadaverine antiporter (periplasm) | 1,5-Diaminopentane [cytosol] + H+ [periplasm] + L-Lysine [periplasm] => 1,5-Diaminopentane [periplasm] + H+ [cytosol] + L-Lysine [cytosol] | several | - | - | -
LYSt3pp: L-lysine transport out via proton antiport (cytoplasm to periplasm) | H+ [periplasm] + L-Lysine [cytosol] => H+ [cytosol] + L-Lysine [periplasm] | several | - | contig00001_460 | -
LYSabcpp: L-lysine transport via ABC system (periplasm) | ATP [cytosol] + H2O [cytosol] + L-Lysine [periplasm] => ADP [cytosol] + H+ [cytosol] + L-Lysine [cytosol] + Phosphate [cytosol] | several | 3.6.3.21 | contig00002_431 | -
CRNDabcpp: D-carnitine transport via ABC system (periplasm) | ATP [cytosol] + D-Carnitine [periplasm] + H2O [cytosol] => ADP [cytosol] + D-Carnitine [cytosol] + H+ [cytosol] + Phosphate [cytosol] | several | - | contig00003_678 | -
CRNt8pp: L-carnitine/D-carnitine antiporter (periplasm) | D-Carnitine [cytosol] + L-Carnitine [periplasm] => D-Carnitine [periplasm] + L-Carnitine [cytosol] | several | - | - | -
DARBt2rpp: D-arabinose transport via proton symport (periplasm) | D Arabinose [periplasm] + H+ [periplasm] => D Arabinose [cytosol] + H+ [cytosol] | several | - | - | -
DARBt3ipp: D-arabinose transport via proton antiport (periplasm) | D Arabinose [cytosol] + H+ [periplasm] => D Arabinose [periplasm] + H+ [cytosol] | several | - | contig00001_195 | -
FE2Gabcpp: Iron (II) transport via ABC system (GTP) (periplasm) | Fe2+ [periplasm] + GTP [cytosol] + H2O [cytosol] => Fe2+ [cytosol] + GDP [cytosol] + H+ [cytosol] + Phosphate [cytosol] | several | - | contig00001_372 | -
FE2t4pp: Iron(II) transport out via antiport (periplasm) | Fe2+ [cytosol] + H+ [periplasm] + Potassium [periplasm] => Fe2+ [periplasm] + H+ [cytosol] + Potassium [cytosol] | several | - | contig00004_366 or contig00005_192 or (contig00004_366 and contig00005_192) | -
GTHRDabc2pp: Glutathione export via ABC system (cytoplasm to periplasm) | ATP [cytosol] + Reduced glutathione [cytosol] + H2O [cytosol] => ADP [cytosol] + Reduced glutathione [periplasm] + H+ [cytosol] + Phosphate [cytosol] | several | - | contig00003_95 or (contig00002_796 and contig00002_797) | -
GTHRDabcpp: Reduced glutathione via ABC system (periplasm) | ATP [cytosol] + Reduced glutathione [periplasm] + H2O [cytosol] => ADP [cytosol] + Reduced glutathione [cytosol] + H+ [cytosol] + Phosphate [cytosol] | several | - | (contig00003_260 and contig00003_268) or (contig00003_259 and contig00003_260 and contig00003_268) | -
MELIBt2pp: Melibiose transport in via symport (periplasm) | H+ [periplasm] + Melibiose [periplasm] => H+ [cytosol] + Melibiose [cytosol] | several | - | - | -
MELIBt3ipp: Melibiose transport in via antiport (periplasm) | H+ [periplasm] + Melibiose [cytosol] => H+ [cytosol] + Melibiose [periplasm] | several | - | contig00001_195 | -
THRabcpp: L-threonine transport via ABC system (periplasm) | ATP [cytosol] + H2O [cytosol] + L-Threonine [periplasm] => ADP [cytosol] + H+ [cytosol] + Phosphate [cytosol] + L-Threonine [cytosol] | several | - | contig00002_431 | -
THRt2pp: L-threonine efflux transport via proton antiport (periplasm) | H+ [periplasm] + L-Threonine [cytosol] => H+ [cytosol] + L-Threonine [periplasm] | several | - | contig00002_688 | -